Pathway: Cyanoamino acid metabolism - Salmonella enterica subsp. enterica serovar Typhimurium LT2
KEGG pathway stm00460
Organism: Salmonella enterica subsp. enterica serovar Typhimurium LT2 (Prokaryotes > Bacteria > Enterobacteria > Salmonella)
The steps and any description are KEGG's general ones. This genome's genes are matched to them by orthology.
Class: Metabolism > Metabolism of other amino acids

## Reactions
L-Aspartate => L-Asparagine. ATP + L-Aspartate + Ammonia <=> AMP + Diphosphate + L-Asparagine (R00483, EC 6.3.1.1). Catalysed by aspartate--ammonia ligase: asnA (STM3877).
L-Asparagine => L-Aspartate. L-Asparagine + H2O <=> L-Aspartate + Ammonia (R00485, EC 3.5.1.1). Catalysed by L-asparaginase: STM3598, ansA (STM1294), ansB (STM3106); L-asparaginase / beta-aspartyl-peptidase: ybiK (STM0847).
3-Cyano-L-alanine => gamma-Glutamyl-beta-cyanoalanine. 3-Cyano-L-alanine + L-Glutamate <=> gamma-Glutamyl-beta-cyanoalanine + H2O (R03970, EC 2.3.2.2). Catalysed by gamma-glutamyltranspeptidase / glutathione hydrolase: ggt (STM3551).
3-Aminopropiononitrile => gamma-Glutamyl-beta-aminopropiononitrile. 3-Aminopropiononitrile + L-Glutamate <=> gamma-Glutamyl-beta-aminopropiononitrile + H2O (R03971, EC 2.3.2.2). Catalysed by gamma-glutamyltranspeptidase / glutathione hydrolase: ggt.
Dhurrin => (S)-4-Hydroxymandelonitrile. Dhurrin + H2O <=> (S)-4-Hydroxymandelonitrile + beta-D-Glucose (R10035, EC 3.2.1.21). Catalysed by beta-glucosidase: bglX (STM2166).
Glycine <=> L-Serine. 5,10-Methylenetetrahydrofolate + Glycine + H2O <=> Tetrahydrofolate + L-Serine (R00945, EC 2.1.2.1). Catalysed by glycine hydroxymethyltransferase: glyA (STM2555).
Prunasin => Mandelonitrile. Prunasin + H2O <=> Mandelonitrile + D-Glucose (R02558, EC 3.2.1.21). Catalysed by beta-glucosidase: bglX.
Amygdalin => Prunasin. Prunasin + D-Glucose <=> Amygdalin + H2O (R02985, EC 3.2.1.21). Catalysed by beta-glucosidase: bglX.
Lotaustralin => (2R)-2-Hydroxy-2-methylbutanenitrile. Lotaustralin + H2O <=> (2R)-2-Hydroxy-2-methylbutanenitrile + beta-D-Glucose (R10039, EC 3.2.1.21). Catalysed by beta-glucosidase: bglX.
Linamarin => Acetone cyanohydrin. Linamarin + H2O <=> Acetone cyanohydrin + beta-D-Glucose (R10040, EC 3.2.1.21). Catalysed by beta-glucosidase: bglX.

## Compounds on the reference map, across all species
Ammonia; Glycine; L-Aspartate; L-Serine; L-Phenylalanine; L-Tyrosine; L-Cysteine; L-Asparagine; L-Valine; Glutamate; L-Isoleucine; Formamide; Mandelonitrile; Prunasin; Hydrogen cyanide; Alanine; Linamarin; 3-Cyano-L-alanine; Acetone cyanohydrin; N-Hydroxy-L-tyrosine; (E)-2-Methylpropanal oxime; (S)-4-Hydroxymandelonitrile; (E)-4-Hydroxyphenylacetaldoxime; Dhurrin; 3-Aminopropiononitrile; gamma-Glutamyl-beta-cyanoalanine; alpha-Aminopropiononitrile; gamma-Amino-gamma-cyanobutanoate; gamma-Glutamyl-beta-aminopropiononitrile; Amygdalin; Lotaustralin; N,N-Dihydroxy-L-tyrosine; Phenylacetonitrile; (Z)-Phenylacetaldehyde oxime; (2R)-2-Hydroxy-2-methylbutanenitrile; (E)-2-Methylbutanal oxime; N-Hydroxy-L-phenylalanine; (E)-Phenylacetaldoxime; N,N-Dihydroxy-L-phenylalanine; N-Hydroxy-L-isoleucine; N,N-Dihydroxy-L-isoleucine; (Z)-2-Methylbutanal oxime; N-Hydroxy-L-valine; N,N-Dihydroxy-L-valine; (Z)-2-Methylpropanal oxime

## Related pathways
Alanine, aspartate and glutamate metabolism; Glycine, serine and threonine metabolism; Cysteine and methionine metabolism; Valine, leucine and isoleucine biosynthesis; Tyrosine metabolism; Phenylalanine metabolism; beta-Alanine metabolism; Selenocompound metabolism; D-Amino acid metabolism; Glutathione metabolism; Nitrogen metabolism
